Galactose metabolism in an organism or community that the file does not name
Subsystem of GCF_902166045.1 (pascalaldo/bigg_models_data), a genome-scale metabolic model of an organism or community that the file does not name. It holds 4 reactions and 4 genes.
The model file names no subsystems; reactions are grouped by the subsystem or pathway that their identifiers have in BiGG, VMH, KEGG or MetaCyc, so a group may be only a fragment of its pathway.

reaction | equation | compartment | EC | gene rule | PMID
Galactose-6-phosphate isomerase | D-Galactose 6-phosphate <=> D-Tagatose 6-phosphate | cytosol | - | CLOINNGCF_902166045_10700 | -
CT6PT | CTP + D-Tagatose 6-phosphate => CDP + H+ + D-Tagatose 1,6-biphosphate | cytosol | - | CLOINNGCF_902166045_12635 | -
UT6PT | D-Tagatose 6-phosphate + UTP => H+ + D-Tagatose 1,6-biphosphate + UDP | cytosol | - | CLOINNGCF_902166045_12635 | -
Aldose 1-epimerase (galactose) | Beta D-Galactose => D-Galactose | cytosol | 5.1.3.3 | CLOINNGCF_902166045_09050 or CLOINNGCF_902166045_23110 | -

Genes: CLOINNGCF_902166045_12635, CLOINNGCF_902166045_10700, CLOINNGCF_902166045_09050, CLOINNGCF_902166045_23110